Microbacterium_sp__Leaf320_SEED_model (roschlec/phdproject): beta-Alanine metabolism
Organism: Microbacterium sp. Leaf320
8 reactions and 18 genes.
The model file names no subsystems; reactions are grouped by the subsystem or pathway that their identifiers have in BiGG, VMH, KEGG or MetaCyc, so a group may be only a fragment of its pathway.

1. 3 Oxopropanoate NAD plus oxidoreductase decarboxylating CoA acetylating, EC 1.2.1.18, 1.2.1.27
   NAD + CoA + 3-Oxopropanoate <-> NADH + CO2 + Acetyl-CoA  (cytosol_0)
   Genes: fig|1736334.4.peg.2667 or (fig|1736334.4.peg.3673 or fig|1736334.4.peg.1928)

2. N-Acetyl-beta-alanine amidohydrolase, EC 3.5.1.21
   H2O + N-Acetyl-beta-alanine <-> Acetate + beta-Alanine  (cytosol_0)
   Genes: fig|1736334.4.peg.149

3. L-Alanine:3-oxopropanoate aminotransferase, EC 2.6.1.18
   L-Alanine + 3-Oxopropanoate <-> Pyruvate + beta-Alanine  (cytosol_0)
   Genes: fig|1736334.4.peg.3670

4. 3 aminopropanal NAD plus oxidoreductase, EC 1.2.1.-, 1.2.1.19, 1.2.1.3
   NADH + 2 H+ + beta-Alanine <-> H2O + NAD + 3-Aminopropanal  (cytosol_0)
   Genes: fig|1736334.4.peg.3298 or fig|1736334.4.peg.2369 or fig|1736334.4.peg.1542 or fig|1736334.4.peg.3297 or fig|1736334.4.peg.2705

5. Pantoate beta alanine ligase AMP forming, EC 6.3.2.1
   ATP + beta-Alanine + Pantoate -> PPi + AMP + 2 H+ + PAN  (cytosol_0)
   Genes: fig|1736334.4.peg.1227

6. rxn02261, EC 3.1.2.4
   CoA + 2 H+ + Hydracrylic acid <-> H2O + 3-Hydroxypropanoyl-CoA  (cytosol_0)
   Genes: fig|1736334.4.peg.1834

7. 3-Hydroxypropionyl-CoA hydro-lyase, EC 4.2.1.116, 4.2.1.17
   3-Hydroxypropanoyl-CoA <-> H2O + Acrylyl-CoA  (cytosol_0)
   Genes: fig|1736334.4.peg.15 or fig|1736334.4.peg.197 or fig|1736334.4.peg.3553 or fig|1736334.4.peg.183 or fig|1736334.4.peg.1931

8. beta alanyl CoA ammonia lyase acryloyl CoA forming, EC 4.3.1.6
   beta-Alanyl-CoA <-> NH3 + Acrylyl-CoA  (cytosol_0)
   Genes: fig|1736334.4.peg.1954